Pathway: Biotin metabolism - Haemophilus influenzae R2866 (nontypeable)
KEGG pathway hiz00780
Organism: Haemophilus influenzae R2866 (nontypeable) (Prokaryotes > Bacteria > other Gammaproteobacteria > Haemophilus)
Projected from a reference pathway through KEGG orthologs, so not all of it need apply to this organism.
Class: Metabolism > Metabolism of cofactors and vitamins

Pimeloyl-ACP biosynthesis, BioC-BioH pathway, malonyl-ACP => pimeloyl-ACP (module M00572, complete in this genome)
Step 1: Malonyl-[acyl-carrier protein] => Malonyl-[acp] methyl ester. S-Adenosyl-L-methionine + Malonyl-[acyl-carrier protein] <=> S-Adenosyl-L-homocysteine + Malonyl-[acp] methyl ester (R09543, EC 2.1.1.197). Catalysed by malonyl-CoA O-methyltransferase: R2866_1084.
Step 2: Malonyl-[acp] methyl ester => 3-Ketoglutaryl-[acp] methyl ester. Malonyl-[acp] methyl ester + Malonyl-[acyl-carrier protein] <=> 3-Ketoglutaryl-[acp] methyl ester + CO2 + Acyl-carrier protein (R10115, EC 2.3.1.41). Catalysed by 3-oxoacyl-[acyl-carrier-protein] synthase I: fabB (R2866_1068).
Step 3: 3-Ketoglutaryl-[acp] methyl ester => 3-Hydroxyglutaryl-[acp] methyl ester. 3-Ketoglutaryl-[acp] methyl ester + NADPH + H+ <=> 3-Hydroxyglutaryl-[acp] methyl ester + NADP+ (R10116, EC 1.1.1.100). Catalysed by 3-oxoacyl-[acyl-carrier protein] reductase: fabG (R2866_0432).
Step 4: 3-Hydroxyglutaryl-[acp] methyl ester => Enoylglutaryl-[acp] methyl ester. 3-Hydroxyglutaryl-[acp] methyl ester <=> Enoylglutaryl-[acp] methyl ester + H2O (R10117, EC 4.2.1.59). Catalysed by 3-hydroxyacyl-[acyl-carrier-protein] dehydratase: fabZ (R2866_1339).
Step 5: Enoylglutaryl-[acp] methyl ester => Glutaryl-[acp] methyl ester. Enoylglutaryl-[acp] methyl ester + NADPH + H+ <=> Glutaryl-[acp] methyl ester + NADP+ (R10118, EC 1.3.1.10). Catalysed by enoyl-[acyl-carrier protein] reductase I: fabI (R2866_0723).
Step 6: Glutaryl-[acp] methyl ester => 3-Ketopimeloyl-[acp] methyl ester. Glutaryl-[acp] methyl ester + Malonyl-[acyl-carrier protein] <=> 3-Ketopimeloyl-[acp] methyl ester + CO2 + Acyl-carrier protein (R10119, EC 2.3.1.41). Catalysed by 3-oxoacyl-[acyl-carrier-protein] synthase I: fabB.
Step 7: 3-Ketopimeloyl-[acp] methyl ester => 3-Hydroxypimeloyl-[acp] methyl ester. 3-Ketopimeloyl-[acp] methyl ester + NADPH + H+ <=> 3-Hydroxypimeloyl-[acp] methyl ester + NADP+ (R10120, EC 1.1.1.100). Catalysed by 3-oxoacyl-[acyl-carrier protein] reductase: fabG.
Step 8: 3-Hydroxypimeloyl-[acp] methyl ester => Enoylpimeloyl-[acp] methyl ester. 3-Hydroxypimeloyl-[acp] methyl ester <=> Enoylpimeloyl-[acp] methyl ester + H2O (R10121, EC 4.2.1.59). Catalysed by 3-hydroxyacyl-[acyl-carrier-protein] dehydratase: fabZ.
Step 9: Enoylpimeloyl-[acp] methyl ester => Pimeloyl-[acyl-carrier protein] methyl ester. Enoylpimeloyl-[acp] methyl ester + NADPH + H+ <=> Pimeloyl-[acyl-carrier protein] methyl ester + NADP+ (R10122, EC 1.3.1.10). Catalysed by enoyl-[acyl-carrier protein] reductase I: fabI.
Step 10: Pimeloyl-[acyl-carrier protein] methyl ester => Pimeloyl-[acyl-carrier protein]. Pimeloyl-[acyl-carrier protein] methyl ester + H2O <=> Pimeloyl-[acyl-carrier protein] + Methanol (R09725, EC 3.1.1.85). Catalysed by pimeloyl-[acyl-carrier protein] methyl ester esterase: R2866_1085.

Biotin biosynthesis, pimeloyl-ACP/CoA => biotin (module M00123, complete in this genome)
Step 1: Pimeloyl-[acyl-carrier protein] => 8-Amino-7-oxononanoate. Pimeloyl-[acyl-carrier protein] + L-Alanine <=> 8-Amino-7-oxononanoate + Acyl-carrier protein + CO2 (R10124, EC 2.3.1.47). Catalysed by 8-amino-7-oxononanoate synthase: bioF (R2866_1086).
Step 2: New starting compound: Pimeloyl-CoA => 8-Amino-7-oxononanoate. Pimeloyl-CoA + L-Alanine <=> 8-Amino-7-oxononanoate + CoA + CO2 (R03210, EC 2.3.1.47). Catalysed by 8-amino-7-oxononanoate synthase: bioF.
Step 3: 8-Amino-7-oxononanoate => 7,8-Diaminononanoate. S-Adenosyl-L-methionine + 8-Amino-7-oxononanoate <=> S-Adenosyl-4-methylthio-2-oxobutanoate + 7,8-Diaminononanoate (R03231, EC 2.6.1.62). Catalysed by adenosylmethionine---8-amino-7-oxononanoate aminotransferase: bioA (R2866_1087).
Step 4: 7,8-Diaminononanoate => Dethiobiotin. ATP + 7,8-Diaminononanoate + CO2 <=> ADP + Orthophosphate + Dethiobiotin (R03182, EC 6.3.3.3). Catalysed by dethiobiotin synthetase: ynfK (R2866_0943), bioD-2 (R2866_1083).
Step 5: Dethiobiotin => Biotin. Dethiobiotin + Sulfur donor + 2 S-Adenosyl-L-methionine + 2 e- + 2 H+ <=> Biotin + 2 L-Methionine + 2 5'-Deoxyadenosine (R01078, EC 2.8.1.6). Catalysed by biotin synthase: bioB (R2866_1365).

Further reactions
  8-Amino-7-(carboxyamino)nonanoate => Dethiobiotin. 8-Amino-7-(carboxyamino)nonanoate + ATP <=> Dethiobiotin + ADP + Orthophosphate (R12934, EC 6.3.3.3). Catalysed by dethiobiotin synthetase: ynfK, bioD-2.
  Biotin => Biotinyl-5'-AMP. ATP + Biotin <=> Diphosphate + Biotinyl-5'-AMP (R01074, EC 6.3.4.15). Catalysed by BirA family transcriptional regulator, biotin operon repressor / biotin---[acetyl-CoA-carboxylase] ligase: birA (R2866_0362).
  Biotinyl-5'-AMP => Holo-[carboxylase]. Biotinyl-5'-AMP + Apo-[carboxylase] <=> AMP + Holo-[carboxylase] (R05145, EC 6.3.4.15). Catalysed by BirA family transcriptional regulator, biotin operon repressor / biotin---[acetyl-CoA-carboxylase] ligase: birA.

Modules complete in this genome
  Biotin biosynthesis, pimeloyl-ACP/CoA => biotin (M00123)
  Pimeloyl-ACP biosynthesis, BioC-BioH pathway, malonyl-ACP => pimeloyl-ACP (M00572)
